Serratia_liquefaciens_S38_bc38__testmultiplegenomes_RAST_fbamodel_SEED_model (TheMEMOLab/SalmonMicrobialGenomeAtlas_SMGA): Biotin metabolism
Organism: Serratia liquefaciens
7 reactions and 7 genes.
The model file names no subsystems; reactions are grouped by the subsystem or pathway that their identifiers have in BiGG, VMH, KEGG or MetaCyc, so a group may be only a fragment of its pathway.

1. Biotin sulfoxide reductase (rxn08179_c0)
   NADPH + H+ + d-biotin d-sulfoxide → H2O + NADP + BIOT  (cytosol_0)
   Genes: Serratia_liquefaciens_S38_bc38__testmultiplegenomes.RAST.CDS.4021 or Serratia_liquefaciens_S38_bc38__testmultiplegenomes.RAST.CDS.4021

2. Biotin:CoA ligase (AMP-forming) (rxn00792_c0), EC 6.2.1.11, 6.3.4.10, 6.3.4.11
   ATP + BIOT → PPi + Biotinyl-5-AMP  (cytosol_0)
   Genes: Serratia_liquefaciens_S38_bc38__testmultiplegenomes.RAST.CDS.2757

3. Biotinyl-5'-AMP:apo-[carboxylase] ligase (AMP-forming) (rxn06864_c0), EC 6.3.4.10, 6.3.4.11, 6.3.4.15
   Biotinyl-5-AMP + Apo-[carboxylase] ⇌ AMP + H+ + Holo-[carboxylase]  (cytosol_0)
   Genes: Serratia_liquefaciens_S38_bc38__testmultiplegenomes.RAST.CDS.2757

4. 6 Carboxyhexanoyl CoA L alanine C carboxyhexanoyltransferase decarboxylating (rxn02297_c0), EC 2.3.1.47
   L-Alanine + H+ + Pimeloyl-CoA → CoA + CO2 + 8-Amino-7-oxononanoate  (cytosol_0)
   Genes: Serratia_liquefaciens_S38_bc38__testmultiplegenomes.RAST.CDS.1721

5. S-Adenosyl-L-methionine:8-amino-7-oxononanoate aminotransferase (rxn02312_c0), EC 2.6.1.62
   S-Adenosyl-L-methionine + 8-Amino-7-oxononanoate ⇌ 7-8-Diaminononanoate + S-Adenosyl-4-methylthio-2-oxobutanoate  (cytosol_0)
   Genes: Serratia_liquefaciens_S38_bc38__testmultiplegenomes.RAST.CDS.1723

6. 7,8-Diaminononanoate:carbon-dioxide cyclo-ligase (rxn02277_c0), EC 6.3.3.3
   ATP + CO2 + 7-8-Diaminononanoate → ADP + Phosphate + 3 H+ + Dethiobiotin  (cytosol_0)
   Genes: Serratia_liquefaciens_S38_bc38__testmultiplegenomes.RAST.CDS.610 or Serratia_liquefaciens_S38_bc38__testmultiplegenomes.RAST.CDS.1719

7. pimelyl acyl carrier protein methyl ester hydrolase (rxn16573_c0), EC 3.1.1.85
   H2O + O-[S-(6-methoxycarbonylhexanoyl)pantetheine-4'-phosphoryl]-L-serine(1-) residue ⇌ Methanol + 7-Hydroxy-7-oxoheptanoyl-[acyl-carrier protein]  (cytosol_0)
   Genes: Serratia_liquefaciens_S38_bc38__testmultiplegenomes.RAST.CDS.3312

Genes: Serratia_liquefaciens_S38_bc38__testmultiplegenomes.RAST.CDS.4021, Serratia_liquefaciens_S38_bc38__testmultiplegenomes.RAST.CDS.2757, Serratia_liquefaciens_S38_bc38__testmultiplegenomes.RAST.CDS.1723, Serratia_liquefaciens_S38_bc38__testmultiplegenomes.RAST.CDS.610, Serratia_liquefaciens_S38_bc38__testmultiplegenomes.RAST.CDS.1719, Serratia_liquefaciens_S38_bc38__testmultiplegenomes.RAST.CDS.1721, Serratia_liquefaciens_S38_bc38__testmultiplegenomes.RAST.CDS.3312